Arginine and proline metabolism in Plasmodium berghei ANKA
Subsystem of Plasmodium berghei ANKA_GCF_900002375.2.faa (wupeng1998/PEAR), a genome-scale metabolic model of Plasmodium berghei ANKA. It holds 19 reactions and 6 genes.
The model file names no subsystems; reactions are grouped by the subsystem or pathway that their identifiers have in BiGG, VMH, KEGG or MetaCyc, so a group may be only a fragment of its pathway.

reaction | equation | compartment | EC | gene rule | PMID
ADMDC: Adenosylmethionine decarboxylase | S-Adenosyl-L-methionine + H+ → S-Adenosylmethioninamine + CO2 | cytosol | 4.1.1.50 | XP_034420410.1 | -
SPMS: Spermidine synthase | S-Adenosylmethioninamine + Putrescine → 5-Methylthioadenosine + H+ + Spermidine | cytosol | 2.5.1.16 | XP_034421544.1 | -
MTAP: 5  methylthioadenosine phosphorylase | 5-Methylthioadenosine + Phosphate → 5-Methylthio-5-deoxy-D-ribose 1-phosphate + Adenine | cytosol | 2.4.2.28 | - | -
MTRI: 5-methylthioribose-1-phosphate isomerase | 5-Methylthio-5-deoxy-D-ribose 1-phosphate ⇌ 5-Methylthio-5-deoxy-D-ribulose 1-phosphate | cytosol | 5.3.1.23 | - | -
MDRPD: 5-Methylthio-5-deoxy-D-ribulose 1-phosphate dehydratase | 5-Methylthio-5-deoxy-D-ribulose 1-phosphate → 2,3-diketo-5-methylthio-1-phosphopentane + H2O | cytosol | 4.2.1.109 | - | -
DKMPPD: 2,3-diketo-5-methylthio-1-phosphopentane degradation reaction | 2,3-diketo-5-methylthio-1-phosphopentane + H2O + O2 → 2-keto-4-methylthiobutyrate + Formate + 2 H+ + Phosphate | cytosol | - | - | -
UNK3: 2-keto-4-methylthiobutyrate transamination | 2-keto-4-methylthiobutyrate + L-Glutamate → 2-Oxoglutarate + L-Methionine | cytosol | 2.6.1.5, 2.6.1.57 | XP_034419907.1 | -
ORNTA: Ornithine transaminase | 2-Oxoglutarate + Ornithine ⇌ L-Glutamate 5-semialdehyde + L-Glutamate | cytosol | 2.6.1.13 | XP_034419674.1 | -
G5SADs: L-glutamate 5-semialdehyde dehydratase (spontaneous) | L-Glutamate 5-semialdehyde → 1-Pyrroline-5-carboxylate + H2O + H+ | cytosol | - | none (spontaneous) | -
P5CR: Pyrroline-5-carboxylate reductase | 1-Pyrroline-5-carboxylate + 2 H+ + NADPH → NADP+ + L-Proline | cytosol | 1.5.1.2 | XP_034422549.1 | -
P5CRx: Pyrroline-5-carboxylate reductase(nadh) | 1-Pyrroline-5-carboxylate + 2 H+ + NADH → NAD+ + L-Proline | cytosol | 1.5.1.2, 1.5.99.8 | XP_034422549.1 | -
GLU5K: Glutamate 5-kinase | ATP + L-Glutamate → ADP + L-Glutamate 5-phosphate | cytosol | 2.7.2.11 | - | -
G5SD2: Glutamate 5 semialdehyde dehydrogenase | L-Glutamate 5-phosphate + H+ + NADH → L-Glutamate 5-semialdehyde + NAD+ + Phosphate | cytosol | 1.2.1.41 | - | -
CBPS: Carbamoyl-phosphate synthase (glutamine-hydrolysing) | 2 ATP + L-Glutamine + H2O + Bicarbonate → 2 ADP + Carbamoyl phosphate + L-Glutamate + 2 H+ + Phosphate | cytosol | 6.3.5.5 | XP_034423889.1 | -
OCBT: Ornithine carbamoyltransferase | Carbamoyl phosphate + Ornithine ⇌ L-Citrulline + H+ + Phosphate | cytosol | 2.1.3.3 | - | -
ORNDC: Ornithine Decarboxylase | H+ + Ornithine → CO2 + Putrescine | cytosol | 4.1.1.17 | XP_034420410.1 | -
ARGSL: Argininosuccinate lyase | N(omega)-(L-Arginino)succinate ⇌ L-Arginine + Fumarate | cytosol | 4.3.2.1 | - | -
HPROb: L hydroxyproline reductase  NADP | L 1 Pyrroline 3 hydroxy 5 carboxylate + 2 H+ + NADPH ⇌ Trans 4 Hydroxy L proline + NADP+ | cytosol | 1.5.1.12, 1.5.1.2 | XP_034422549.1 | -
HPROx: Trans-4-Hydroxy-L-proline:NAD+ 5-oxidoreductase Arginine and proline metabolism EC:1.5.1.2 | Trans 4 Hydroxy L proline + NAD+ ⇌ L 1 Pyrroline 3 hydroxy 5 carboxylate + 2 H+ + NADH | cytosol | 1.5.1.12, 1.5.1.2 | XP_034422549.1 | -